One subsystem of AGORA2 Sutterella wadsworthensis HGA0223, a genome-scale metabolic model of Sutterella wadsworthensis HGA0223, version 2.01: 8 reactions and 5 genes.

reaction | equation | compartment | EC | gene rule | PMID
2 dehydropantoate formaldehyde lyase 3 methyl 2 oxobutanoate forming | 2-Dehydropantoate <-> 3-methyl-2-oxobutanoate + formaldehyde | cytosol | - | HMPREF1476_RS10485 | -
acyl-carrier protein synthase | apoprotein + Coenzyme A -> acyl carrier protein + proton + adenosine 3,5-bismonophosphate(4-) | cytosol | 2.7.8.7 | - | -
Pantothenate Kinase | ATP + (R)-Pantothenate -> D-4-Phosphopantothenate + ADP + proton | cytosol | 2.7.1.33 | - | -
Phosphopantothenate-Cysteine Ligase | D-4-Phosphopantothenate + ATP + L-cysteine -> N-((R)-4-Phosphopantothenoyl)-L-cysteine + AMP + proton + Diphosphate | cytosol | 6.3.2.-, 6.3.2.5 | HMPREF1476_RS01735 | -
Phosphopantothenoylcysteine Decarboxylase | N-((R)-4-Phosphopantothenoyl)-L-cysteine + proton -> Carbon dioxide + Pantetheine 4-phosphate | cytosol | 4.1.1.36 | 1203554.3.332.peg | -
Phosphopantetheine Adenylyltransferase (Ec 2.7.7.3) | ATP + proton + Pantetheine 4-phosphate -> Dephospho-CoA + Diphosphate | cytosol | - | 1203554.3.2304_15.peg | -
Dephospho Coenzyme A Kinase | ATP + Dephospho-CoA -> ADP + Coenzyme A + proton | cytosol | 2.7.1.24 | 1203554.3.75_12.peg | -
(R)-4-Phosphopantothenate:L-Cysteine Ligase Ec:6.3.2.5 | D-4-Phosphopantothenate + CTP + L-cysteine -> N-((R)-4-Phosphopantothenoyl)-L-cysteine + CMP + proton + Diphosphate | cytosol | 6.3.2.5 | 1203554.3.332.peg | -

Subsystem: CoA synthesis